# Microbial metabolism in diverse environments - Pseudomonas oryzihabitans PRS08-11306 (part 1 of 3)
KEGG pathway ppsl01120
Organism: Pseudomonas oryzihabitans PRS08-11306 (Prokaryotes > Bacteria > other Gammaproteobacteria > Pseudomonas)
The steps and any description are KEGG's general ones. This genome's genes are matched to them by orthology.
Class: Pathway map

[Pentose phosphate pathway (Pentose phosphate cycle) (module M00004, complete in this genome)]
1) beta-D-Glucose 6-phosphate <=> D-Glucono-1,5-lactone 6-phosphate. beta-D-Glucose 6-phosphate + NADP+ <=> D-Glucono-1,5-lactone 6-phosphate + NADPH + H+ (R02736, EC 1.1.1.363, 1.1.1.49). Catalysed by glucose-6-phosphate 1-dehydrogenase: BJP27_02815, BJP27_06585. Alternatively: beta-D-Glucose 6-phosphate + NAD+ <=> D-Glucono-1,5-lactone 6-phosphate + NADH + H+ (R10907, EC 1.1.1.363). Catalysed by glucose-6-phosphate 1-dehydrogenase: BJP27_02815, BJP27_06585.
2) D-Glucono-1,5-lactone 6-phosphate <=> 6-Phospho-D-gluconate. D-Glucono-1,5-lactone 6-phosphate + H2O <=> 6-Phospho-D-gluconate (R02035, EC 3.1.1.31). Catalysed by 6-phosphogluconolactonase: BJP27_02810; 6-phosphogluconolactonase: BJP27_14100.
3) 6-Phospho-D-gluconate <=> D-Ribulose 5-phosphate. 6-Phospho-D-gluconate + NADP+ <=> D-Ribulose 5-phosphate + CO2 + NADPH + H+ (R01528, EC 1.1.1.44). Catalysed by 6-phosphogluconate dehydrogenase: BJP27_06590. Alternatively: 6-Phospho-D-gluconate + NAD+ <=> D-Ribulose 5-phosphate + CO2 + NADH + H+ (R10221, EC 1.1.1.343). Catalysed by 6-phosphogluconate dehydrogenase: BJP27_06590.
4) D-Ribulose 5-phosphate <=> D-Xylulose 5-phosphate (R01529, EC 5.1.3.1). Catalysed by ribulose-phosphate 3-epimerase: BJP27_16195.
5) From the product of step 3: D-Ribulose 5-phosphate <=> D-Ribose 5-phosphate. D-Ribose 5-phosphate <=> D-Ribulose 5-phosphate (R01056, EC 5.3.1.6). Catalysed by ribose 5-phosphate isomerase A: BJP27_10980.
6) D-Ribose 5-phosphate + D-Xylulose 5-phosphate <=> Sedoheptulose 7-phosphate + D-Glyceraldehyde 3-phosphate. Sedoheptulose 7-phosphate + D-Glyceraldehyde 3-phosphate <=> D-Ribose 5-phosphate + D-Xylulose 5-phosphate (R01641, EC 2.2.1.1). Catalysed by transketolase: BJP27_01615, BJP27_01620, BJP27_06600, BJP27_12385, BJP27_13895, BJP27_13900.
7) Sedoheptulose 7-phosphate + D-Glyceraldehyde 3-phosphate <=> D-Erythrose 4-phosphate + D-Fructose 6-phosphate (R08575, EC 2.2.1.2). Catalysed by transaldolase: BJP27_02420; transaldolase / glucose-6-phosphate isomerase: BJP27_06595.
8) D-Erythrose 4-phosphate + D-Xylulose 5-phosphate <=> D-Fructose 6-phosphate + D-Glyceraldehyde 3-phosphate. D-Fructose 6-phosphate + D-Glyceraldehyde 3-phosphate <=> D-Erythrose 4-phosphate + D-Xylulose 5-phosphate (R01067, EC 2.2.1.1). Catalysed by transketolase: BJP27_01615, BJP27_01620, BJP27_06600, BJP27_12385, BJP27_13895, BJP27_13900.
9) D-Fructose 6-phosphate <=> alpha-D-Glucose 6-phosphate. alpha-D-Glucose 6-phosphate <=> D-Fructose 6-phosphate (R13199, EC 5.3.1.9). Catalysed by glucose-6-phosphate isomerase: BJP27_16305; transaldolase / glucose-6-phosphate isomerase: BJP27_06595.
10) alpha-D-Glucose 6-phosphate <=> beta-D-Glucose 6-phosphate (R02739, EC 5.1.3.15, 5.3.1.9). Catalysed by glucose-6-phosphate 1-epimerase: BJP27_14495; glucose-6-phosphate isomerase: BJP27_16305; transaldolase / glucose-6-phosphate isomerase: BJP27_06595.

[Benzoate degradation, benzoate => catechol / methylbenzoate => methylcatechol (module M00551, complete in this genome)]
1) Benzoate <=> (1R,6S)-1,6-Dihydroxycyclohexa-2,4-diene-1-carboxylate. Benzoate + NADH + H+ + Oxygen <=> (1R,6S)-1,6-Dihydroxycyclohexa-2,4-diene-1-carboxylate + NAD+ (R05621, EC 1.14.12.10). Catalysed by benzoate/toluate 1,2-dioxygenase subunit alpha: BJP27_02350; benzoate/toluate 1,2-dioxygenase subunit beta: BJP27_02345; benzoate/toluate 1,2-dioxygenase reductase component: BJP27_02340.
2) (1R,6S)-1,6-Dihydroxycyclohexa-2,4-diene-1-carboxylate <=> Catechol. (1R,6S)-1,6-Dihydroxycyclohexa-2,4-diene-1-carboxylate + NAD+ <=> Catechol + NADH + CO2 + H+ (R00813, EC 1.3.1.25). Catalysed by dihydroxycyclohexadiene carboxylate dehydrogenase: benD (BJP27_02335).
3) New starting compound: Toluate <=> cis-1,2-Dihydroxy-4-methylcyclohexa-3,5-diene-1-carboxylate. Toluate + Oxygen + NADH + H+ <=> cis-1,2-Dihydroxy-4-methylcyclohexa-3,5-diene-1-carboxylate + NAD+ (R05290, EC 1.14.12.-). Catalysed by benzoate/toluate 1,2-dioxygenase subunit alpha: BJP27_02350; benzoate/toluate 1,2-dioxygenase subunit beta: BJP27_02345; benzoate/toluate 1,2-dioxygenase reductase component: BJP27_02340.
4) cis-1,2-Dihydroxy-4-methylcyclohexa-3,5-diene-1-carboxylate <=> 4-Methylcatechol. cis-1,2-Dihydroxy-4-methylcyclohexa-3,5-diene-1-carboxylate + NAD+ <=> 4-Methylcatechol + CO2 + NADH + H+ (R05292, EC 1.3.1.67). Catalysed by dihydroxycyclohexadiene carboxylate dehydrogenase: benD.
5) New starting compound: o-Toluate <=> 1,2-Dihydroxy-6-methylcyclohexa-3,5-dienecarboxylate. o-Toluate + Oxygen + NADH + H+ <=> 1,2-Dihydroxy-6-methylcyclohexa-3,5-dienecarboxylate + NAD+ (R05428, EC 1.14.12.-). Catalysed by benzoate/toluate 1,2-dioxygenase subunit alpha: BJP27_02350; benzoate/toluate 1,2-dioxygenase subunit beta: BJP27_02345; benzoate/toluate 1,2-dioxygenase reductase component: BJP27_02340.
6) 1,2-Dihydroxy-6-methylcyclohexa-3,5-dienecarboxylate <=> 2,3-Dihydroxytoluene. 1,2-Dihydroxy-6-methylcyclohexa-3,5-dienecarboxylate + NAD+ <=> 2,3-Dihydroxytoluene + NADH + CO2 + H+ (R05314, EC 1.3.1.68). Catalysed by dihydroxycyclohexadiene carboxylate dehydrogenase: benD.
7) New starting compound: m-Methylbenzoate <=> 1,6-Dihydroxy-5-methylcyclohexa-2,4-dienecarboxylate. m-Methylbenzoate + NADH + Oxygen + H+ <=> 1,6-Dihydroxy-5-methylcyclohexa-2,4-dienecarboxylate + NAD+ (R05665, EC 1.14.12.-). Catalysed by benzoate/toluate 1,2-dioxygenase subunit alpha: BJP27_02350; benzoate/toluate 1,2-dioxygenase subunit beta: BJP27_02345; benzoate/toluate 1,2-dioxygenase reductase component: BJP27_02340.
8) 1,6-Dihydroxy-5-methylcyclohexa-2,4-dienecarboxylate <=> 2,3-Dihydroxytoluene. 1,6-Dihydroxy-5-methylcyclohexa-2,4-dienecarboxylate + NAD+ <=> 2,3-Dihydroxytoluene + CO2 + NADH + H+ (R05309, EC 1.3.1.-). Catalysed by dihydroxycyclohexadiene carboxylate dehydrogenase: benD.

[Methylcitrate cycle (module M00982, complete in this genome)]
1) Oxaloacetate + Propanoyl-CoA <=> 2-Methylcitrate. 2-Methylcitrate + CoA <=> Propanoyl-CoA + Oxaloacetate + H2O (R00931, EC 2.3.3.5). Catalysed by 2-methylcitrate synthase: BJP27_07175.
2) 2-Methylcitrate <=> 2-Methyl-trans-aconitate. Reaction R11263. No gene is listed for this step.
3) 2-Methyl-trans-aconitate <=> (Z)-But-2-ene-1,2,3-tricarboxylate (R11264, EC 5.3.3.-). Catalysed by 2-methylaconitate isomerase: BJP27_10245.
Alternative to steps 2-3: 2-Methylcitrate <=> (Z)-But-2-ene-1,2,3-tricarboxylate. 2-Methylcitrate <=> (Z)-But-2-ene-1,2,3-tricarboxylate + H2O (R04424, EC 4.2.1.79). Catalysed by 2-methylcitrate dehydratase: BJP27_07170.
4) (Z)-But-2-ene-1,2,3-tricarboxylate <=> (2S,3R)-3-Hydroxybutane-1,2,3-tricarboxylate. (2S,3R)-3-Hydroxybutane-1,2,3-tricarboxylate <=> (Z)-But-2-ene-1,2,3-tricarboxylate + H2O (R04425, EC 4.2.1.99). Catalysed by aconitate hydratase 2 / 2-methylisocitrate dehydratase: BJP27_03035; aconitate hydratase A / 2-methylisocitrate dehydratase: BJP27_00670.
5) (2S,3R)-3-Hydroxybutane-1,2,3-tricarboxylate <=> Succinate. (2S,3R)-3-Hydroxybutane-1,2,3-tricarboxylate <=> Pyruvate + Succinate (R00409, EC 4.1.3.30). Catalysed by isocitrate/methylisocitrate lyase: BJP27_07160; methylisocitrate lyase: BJP27_07180.
6) Succinate <=> Fumarate. Quinone + Succinate <=> Hydroquinone + Fumarate (R02164, EC 1.3.5.1). Catalysed by succinate dehydrogenase flavoprotein subunit: BJP27_21770; succinate dehydrogenase iron-sulfur subunit: sdhB (BJP27_21775); succinate dehydrogenase cytochrome b subunit: BJP27_21760; succinate dehydrogenase membrane anchor subunit: BJP27_21765.
7) Fumarate <=> (S)-Malate. (S)-Malate <=> Fumarate + H2O (R01082, EC 4.2.1.2). Catalysed by fumarate hydratase, class I: BJP27_18270; fumarate hydratase, class II: BJP27_08425.
8) (S)-Malate <=> Oxaloacetate. (S)-Malate + Quinone <=> Oxaloacetate + Hydroquinone (R00361, EC 1.1.5.4). Catalysed by malate dehydrogenase (quinone): BJP27_02665, BJP27_19620.

[Entner-Doudoroff pathway, glucose-6P => glyceraldehyde-3P + pyruvate (module M00008, complete in this genome)]
1) beta-D-Glucose 6-phosphate <=> D-Glucono-1,5-lactone 6-phosphate. Reaction R02736 (BJP27_02815, BJP27_06585), as in step 1 of module M00004.
2) D-Glucono-1,5-lactone 6-phosphate <=> 6-Phospho-D-gluconate. Reaction R02035 (BJP27_02810, BJP27_14100), as in step 2 of module M00004.
3) 6-Phospho-D-gluconate <=> 2-Dehydro-3-deoxy-6-phospho-D-gluconate. 6-Phospho-D-gluconate <=> 2-Dehydro-3-deoxy-6-phospho-D-gluconate + H2O (R02036, EC 4.2.1.12). Catalysed by phosphogluconate dehydratase: BJP27_03750.
4) 2-Dehydro-3-deoxy-6-phospho-D-gluconate <=> D-Glyceraldehyde 3-phosphate + Pyruvate (R05605, EC 4.1.2.14). Catalysed by 2-dehydro-3-deoxyphosphogluconate aldolase / (4S)-4-hydroxy-2-oxoglutarate aldolase: BJP27_02805.

[Assimilatory sulfate reduction, sulfate => H2S (module M00176, complete in this genome)]
1) Sulfate <=> Adenylyl sulfate. ATP + Sulfate <=> Diphosphate + Adenylyl sulfate (R00529, EC 2.7.7.4). Catalysed by bifunctional enzyme CysN/CysC: BJP27_20835; sulfate adenylyltransferase subunit 2: BJP27_20830.
2) Adenylyl sulfate <=> 3'-Phosphoadenylyl sulfate. ATP + Adenylyl sulfate <=> ADP + 3'-Phosphoadenylyl sulfate (R00509, EC 2.7.1.25). Catalysed by bifunctional enzyme CysN/CysC: BJP27_20835.
3) 3'-Phosphoadenylyl sulfate <=> Sulfite. Thioredoxin + 3'-Phosphoadenylyl sulfate <=> Thioredoxin disulfide + Sulfite + Adenosine 3',5'-bisphosphate (R02021, EC 1.8.4.8). Catalysed by phosphoadenosine phosphosulfate reductase: BJP27_07195.
4) Sulfite <=> Hydrogen sulfide. Hydrogen sulfide + 3 NADP+ + 3 H2O <=> Sulfite + 3 NADPH + 3 H+ (R00858, EC 1.8.1.2). Catalysed by sulfite reductase (NADPH) flavoprotein alpha-component: BJP27_20510; sulfite reductase (NADPH) hemoprotein beta-component: BJP27_02545.

[Catechol ortho-cleavage, catechol => 3-oxoadipate (module M00568, complete in this genome)]
1) Catechol <=> cis,cis-Muconate. Catechol + Oxygen <=> cis,cis-Muconate (R00817, EC 1.13.11.1). Catalysed by catechol 1,2-dioxygenase: BJP27_02360.
2) cis,cis-Muconate <=> (S)-5-Oxo-2,5-dihydrofuran-2-acetate (R06989, EC 5.5.1.1). Catalysed by muconate cycloisomerase: BJP27_02370.
3) (S)-5-Oxo-2,5-dihydrofuran-2-acetate <=> 2-Oxo-2,3-dihydrofuran-5-acetate (R06990, EC 5.3.3.4). Catalysed by muconolactone D-isomerase: BJP27_02365.
4) 2-Oxo-2,3-dihydrofuran-5-acetate <=> 3-Oxoadipate. 2-Oxo-2,3-dihydrofuran-5-acetate + H2O <=> 3-Oxoadipate (R02991, EC 3.1.1.24). Catalysed by 3-oxoadipate enol-lactonase: BJP27_11165.

[Anthranilate degradation, anthranilate => catechol (module M00637, complete in this genome)]
1) Anthranilate <=> Catechol. Anthranilate + Oxygen + NADH + H+ <=> Catechol + Ammonia + CO2 + NAD+ (R00823, EC 1.14.12.1). Catalysed by anthranilate 1,2-dioxygenase (deaminating, decarboxylating) large subunit: BJP27_01015; anthranilate 1,2-dioxygenase (deaminating, decarboxylating) small subunit: BJP27_01010; anthranilate 1,2-dioxygenase reductase component: antC (BJP27_01005). Alternatively: Anthranilate + Oxygen + NADPH + H+ <=> Catechol + Ammonia + CO2 + NADP+ (R00825, EC 1.14.12.1). Catalysed by anthranilate 1,2-dioxygenase (deaminating, decarboxylating) large subunit: BJP27_01015; anthranilate 1,2-dioxygenase (deaminating, decarboxylating) small subunit: BJP27_01010; anthranilate 1,2-dioxygenase reductase component: antC.

[Reductive pentose phosphate cycle (Calvin cycle) (module M00165, partly present)]
1) CO2 + D-Ribulose 1,5-bisphosphate <=> 3-Phospho-D-glycerate. Reaction R00024. No gene is listed for this step.
2) 3-Phospho-D-glycerate <=> 3-Phospho-D-glyceroyl phosphate. ATP + 3-Phospho-D-glycerate <=> ADP + 3-Phospho-D-glyceroyl phosphate (R01512, EC 2.7.2.3). Catalysed by phosphoglycerate kinase: BJP27_12315.
3) 3-Phospho-D-glyceroyl phosphate <=> D-Glyceraldehyde 3-phosphate. D-Glyceraldehyde 3-phosphate + Orthophosphate + NAD+ <=> 3-Phospho-D-glyceroyl phosphate + NADH + H+ (R01061, EC 1.2.1.12). Catalysed by glyceraldehyde 3-phosphate dehydrogenase (phosphorylating): BJP27_03755, BJP27_08235.
4) D-Glyceraldehyde 3-phosphate <=> Glycerone phosphate (R01015, EC 5.3.1.1). Catalysed by triosephosphate isomerase (TIM): BJP27_16580.
5) D-Glyceraldehyde 3-phosphate + Glycerone phosphate <=> D-Fructose 1,6-bisphosphate. D-Fructose 1,6-bisphosphate <=> Glycerone phosphate + D-Glyceraldehyde 3-phosphate (R01068, EC 4.1.2.13). Catalysed by fructose-bisphosphate aldolase, class II: BJP27_12300.
6) D-Fructose 1,6-bisphosphate <=> D-Fructose 6-phosphate. D-Fructose 1,6-bisphosphate + H2O <=> D-Fructose 6-phosphate + Orthophosphate (R00762, EC 3.1.3.11). Catalysed by fructose-1,6-bisphosphatase I: BJP27_08665.
7) D-Fructose 6-phosphate + D-Glyceraldehyde 3-phosphate <=> D-Erythrose 4-phosphate + D-Xylulose 5-phosphate. Reaction R01067 (BJP27_01615, BJP27_01620, BJP27_06600, BJP27_12385, BJP27_13895, BJP27_13900), as in step 8 of module M00004.
8) D-Erythrose 4-phosphate + Glycerone phosphate <=> Sedoheptulose 1,7-bisphosphate. Sedoheptulose 1,7-bisphosphate <=> Glycerone phosphate + D-Erythrose 4-phosphate (R01829, EC 4.1.2.13). Catalysed by fructose-bisphosphate aldolase, class II: BJP27_12300.
9) From the product of step 7: D-Erythrose 4-phosphate + D-Fructose 6-phosphate <=> Sedoheptulose 7-phosphate + D-Glyceraldehyde 3-phosphate. Reaction R08575 (BJP27_02420, BJP27_06595), as in step 7 of module M00004.
10) From the product of step 8: Sedoheptulose 1,7-bisphosphate <=> Sedoheptulose 7-phosphate. Reaction R01845. No gene is listed for this step.
11) Sedoheptulose 7-phosphate + D-Glyceraldehyde 3-phosphate <=> D-Ribose 5-phosphate + D-Xylulose 5-phosphate. Reaction R01641 (BJP27_01615, BJP27_01620, BJP27_06600, BJP27_12385, BJP27_13895, BJP27_13900), as in step 6 of module M00004.
12) D-Ribose 5-phosphate <=> D-Ribulose 5-phosphate. Reaction R01056 (BJP27_10980), as in step 5 of module M00004.
13) From the product of step 11: D-Xylulose 5-phosphate <=> D-Ribulose 5-phosphate. Reaction R01529 (BJP27_16195), as in step 4 of module M00004.
14) D-Ribulose 5-phosphate <=> D-Ribulose 1,5-bisphosphate. Reaction R01523. No gene is listed for this step.

[Reductive citrate cycle (Arnon-Buchanan cycle) (module M00173, partly present)]
1) Acetyl-CoA <=> Pyruvate. Reaction R01196 or R10866. No gene is listed for this step.
2) Pyruvate <=> Phosphoenolpyruvate. ATP + Pyruvate + H2O <=> AMP + Phosphoenolpyruvate + Orthophosphate (R00199, EC 2.7.9.2). Catalysed by pyruvate, water dikinase: BJP27_21725.
3) Phosphoenolpyruvate <=> Oxaloacetate. Orthophosphate + Oxaloacetate <=> H2O + Phosphoenolpyruvate + CO2 (R00345, EC 4.1.1.31). Catalysed by phosphoenolpyruvate carboxylase: BJP27_19040.
Alternative to steps 2-3: Pyruvate <=> Oxaloacetate. ATP + Pyruvate + HCO3- <=> ADP + Orthophosphate + Oxaloacetate (R00344, EC 6.4.1.1). Catalysed by pyruvate carboxylase subunit A: BJP27_14410; pyruvate carboxylase subunit B: BJP27_14415.
4) Oxaloacetate <=> (S)-Malate. Reaction R00342. No gene is listed for this step.
5) (S)-Malate <=> Fumarate. Reaction R01082 (BJP27_18270, BJP27_08425), as in step 7 of module M00982.
6) Fumarate <=> Succinate. Reaction R02164 (BJP27_21770, sdhB, BJP27_21760, BJP27_21765), as in step 6 of module M00982.
7) Succinate <=> Succinyl-CoA. ATP + Succinate + CoA <=> ADP + Orthophosphate + Succinyl-CoA (R00405, EC 6.2.1.5). Catalysed by succinyl-CoA synthetase alpha subunit: BJP27_21800; succinyl-CoA synthetase beta subunit: BJP27_21795.
8) Succinyl-CoA <=> 2-Oxoglutarate. Reaction R01197. No gene is listed for this step.
9) 2-Oxoglutarate <=> Isocitrate. Isocitrate + NADP+ <=> 2-Oxoglutarate + CO2 + NADPH + H+ (R00267, EC 1.1.1.42). Catalysed by isocitrate dehydrogenase: BJP27_04345.
10) Isocitrate <=> cis-Aconitate. Isocitrate <=> cis-Aconitate + H2O (R01900, EC 4.2.1.3). Catalysed by aconitate hydratase 2 / 2-methylisocitrate dehydratase: BJP27_03035; aconitate hydratase A / 2-methylisocitrate dehydratase: BJP27_00670.
11) cis-Aconitate <=> Citrate. Citrate <=> cis-Aconitate + H2O (R01325, EC 4.2.1.3). Catalysed by aconitate hydratase 2 / 2-methylisocitrate dehydratase: BJP27_03035; aconitate hydratase A / 2-methylisocitrate dehydratase: BJP27_00670.
12) Citrate <=> (3S)-Citryl-CoA. Reaction R01322. No gene is listed for this step.
13) (3S)-Citryl-CoA <=> Oxaloacetate + Acetyl-CoA. Reaction R00354. No gene is listed for this step.

[Lysine degradation, bacteria, L-lysine => glutarate => succinate/acetyl-CoA (module M00957, partly present)]
1) L-Lysine <=> 5-Aminopentanamide. Reaction R00449. No gene is listed for this step.
2) 5-Aminopentanamide <=> 5-Aminopentanoate. Reaction R02273. No gene is listed for this step.
3) 5-Aminopentanoate <=> 5-Oxopentanoate. 5-Aminopentanoate + 2-Oxoglutarate <=> 5-Oxopentanoate + L-Glutamate (R02274, EC 2.6.1.48). Catalysed by 4-aminobutyrate aminotransferase / (S)-3-amino-2-methylpropionate transaminase / 5-aminovalerate transaminase: BJP27_01860; 5-aminovalerate/4-aminobutyrate aminotransferase: BJP27_09915.
4) 5-Oxopentanoate <=> Glutarate. 5-Oxopentanoate + NAD+ + H2O <=> Glutarate + NADH + H+ (R02401, EC 1.2.1.20). Catalysed by succinate-semialdehyde dehydrogenase / glutarate-semialdehyde dehydrogenase: gabD (BJP27_01865), BJP27_05670, BJP27_09920.
5) Glutarate + 2-Oxoglutarate <=> (S)-2-Hydroxyglutarate + Succinate. Glutarate + 2-Oxoglutarate + Oxygen <=> (S)-2-Hydroxyglutarate + Succinate + CO2 (R12216, EC 1.14.11.64). Catalysed by glutarate dioxygenase: BJP27_05680.
6) (S)-2-Hydroxyglutarate <=> 2-Oxoglutarate. (S)-2-Hydroxyglutarate + Quinone <=> 2-Oxoglutarate + Hydroquinone (R12217, EC 1.1.5.13). Catalysed by (S)-2-hydroxyglutarate dehydrogenase: BJP27_05675.
7) From the product of step 4: Glutarate <=> Glutaryl-CoA. Reaction R13035. No gene is listed for this step.
8) Glutaryl-CoA <=> Crotonoyl-CoA. Reaction R02488. No gene is listed for this step.
9) Crotonoyl-CoA <=> (S)-3-Hydroxybutanoyl-CoA. (S)-3-Hydroxybutanoyl-CoA <=> Crotonoyl-CoA + H2O (R03026, EC 4.2.1.17). Catalysed by enoyl-CoA hydratase: BJP27_00240; 3-hydroxyacyl-CoA dehydrogenase / enoyl-CoA hydratase / 3-hydroxybutyryl-CoA epimerase / enoyl-CoA isomerase: BJP27_08295.
10) (S)-3-Hydroxybutanoyl-CoA <=> Acetoacetyl-CoA. (S)-3-Hydroxybutanoyl-CoA + NAD+ <=> Acetoacetyl-CoA + NADH + H+ (R01975, EC 1.1.1.35). Catalysed by 3-hydroxyacyl-CoA dehydrogenase / enoyl-CoA hydratase / 3-hydroxybutyryl-CoA epimerase / enoyl-CoA isomerase: BJP27_08295.
11) Acetoacetyl-CoA <=> Acetyl-CoA. 2 Acetyl-CoA <=> CoA + Acetoacetyl-CoA (R00238, EC 2.3.1.16, 2.3.1.9). Catalysed by acetyl-CoA C-acetyltransferase: BJP27_00235, BJP27_15045, BJP27_22795, BJP27_22840; acetyl-CoA acyltransferase: fadA (BJP27_08290).

[Lysine degradation, bacteria, L-lysine => D-lysine => succinate (module M00960, partly present)]
1) L-Lysine <=> D-Lysine (R00460, EC 5.1.1.10). Catalysed by amino-acid racemase: BJP27_20370.
2) D-Lysine <=> 6-Amino-2-oxohexanoate. Reaction R13034. No gene is listed for this step.
3) 6-Amino-2-oxohexanoate => Delta1-Piperideine-2-carboxylate. 6-Amino-2-oxohexanoate <=> Delta1-Piperideine-2-carboxylate + H2O (R04175). Non-enzymatic.
4) Delta1-Piperideine-2-carboxylate <=> L-Pipecolate. L-Pipecolate + NADP+ <=> Delta1-Piperideine-2-carboxylate + NADPH + H+ (R02203, EC 1.5.1.21). Catalysed by delta1-piperideine-2-carboxylate reductase: BJP27_17570.
5) L-Pipecolate <=> (S)-2,3,4,5-Tetrahydropyridine-2-carboxylate. (S)-2,3,4,5-Tetrahydropyridine-2-carboxylate <=> L-Pipecolate (R08414). Catalysed by L-pipecolate oxidase: BJP27_16645.
6) (S)-2,3,4,5-Tetrahydropyridine-2-carboxylate => L-2-Aminoadipate 6-semialdehyde. Reaction R02317. No gene is listed for this step.
7) L-2-Aminoadipate 6-semialdehyde <=> L-2-Aminoadipate (R13037). Catalysed by L-aminoadipate-semialdehyde dehydrogenase: BJP27_16640.
8) L-2-Aminoadipate <=> 2-Oxoadipate. Reaction R01939. No gene is listed for this step.
9) 2-Oxoadipate <=> (R)-2-Hydroxyglutarate. 2-Oxoadipate + Oxygen <=> (R)-2-Hydroxyglutarate + CO2 (R13011, EC 1.13.11.93). Catalysed by 2-oxoadipate dioxygenase/decarboxylase: BJP27_13550.
10) (R)-2-Hydroxyglutarate <=> 2-Oxoglutarate (R13036, EC 1.1.-.-). Catalysed by (R)-2-hydroxyglutarate dehydrogenase: BJP27_22560.
11) 2-Oxoglutarate <=> Succinate. Reaction R12216 (BJP27_05680), as in step 5 of module M00957.

[Further reactions]
Acetyl-CoA <=> Malonyl-CoA. ATP + Acetyl-CoA + HCO3- <=> ADP + Orthophosphate + Malonyl-CoA (R00742, EC 6.4.1.2). Catalysed by acetyl-CoA carboxylase, biotin carboxylase subunit: BJP27_07120, BJP27_17320; acetyl-CoA carboxylase carboxyl transferase subunit alpha: BJP27_20945; acetyl-CoA carboxylase carboxyl transferase subunit beta: BJP27_03640; acetyl-CoA carboxylase biotin carboxyl carrier protein: BJP27_07125, BJP27_17325; acetyl-CoA/propionyl-CoA/long-chain acyl-CoA carboxylase, biotin carboxylase, biotin carboxyl carrier protein: BJP27_16210.
3-Hydroxypropionyl-CoA <=> Propenoyl-CoA. 3-Hydroxypropionyl-CoA <=> Propenoyl-CoA + H2O (R03045, EC 4.2.1.17). Catalysed by enoyl-CoA hydratase: BJP27_00240; 3-hydroxyacyl-CoA dehydrogenase / enoyl-CoA hydratase / 3-hydroxybutyryl-CoA epimerase / enoyl-CoA isomerase: BJP27_08295.
Propenoyl-CoA <=> Propanoyl-CoA. Propanoyl-CoA + NADP+ <=> Propenoyl-CoA + NADPH + H+ (R00919, EC 1.3.1.-). Catalysed by acrylyl-CoA reductase (NADPH): BJP27_02555, BJP27_11735.
Propanoyl-CoA <=> (S)-Methylmalonyl-CoA. ATP + Propanoyl-CoA + HCO3- <=> ADP + Orthophosphate + (S)-Methylmalonyl-CoA (R01859, EC 6.4.1.3). Catalysed by acetyl-CoA/propionyl-CoA/long-chain acyl-CoA carboxylase, biotin carboxylase, biotin carboxyl carrier protein: BJP27_16210.
(R)-3-Hydroxybutanoyl-CoA <=> Crotonoyl-CoA. (R)-3-Hydroxybutanoyl-CoA <=> Crotonoyl-CoA + H2O (R03027, EC 4.2.1.55). Catalysed by 3-hydroxybutyryl-CoA dehydratase: BJP27_23655.
Oxaloacetate + Acetyl-CoA <=> Citrate. Citrate + CoA <=> Acetyl-CoA + H2O + Oxaloacetate (R00351, EC 2.3.3.1, 2.3.3.5). Catalysed by citrate synthase: BJP27_05910, BJP27_21755; 2-methylcitrate synthase: BJP27_07175.
Isocitrate <=> Oxalosuccinate. Isocitrate + NADP+ <=> Oxalosuccinate + NADPH + H+ (R01899, EC 1.1.1.42). Catalysed by isocitrate dehydrogenase: BJP27_04345.
Oxalosuccinate <=> 2-Oxoglutarate. Oxalosuccinate <=> 2-Oxoglutarate + CO2 (R00268, EC 1.1.1.42). Catalysed by isocitrate dehydrogenase: BJP27_04345.
2-Oxoglutarate <=> L-Glutamate. L-Glutamate + NADP+ + H2O <=> 2-Oxoglutarate + Ammonia + NADPH + H+ (R00248, EC 1.4.1.13). Catalysed by glutamate synthase (NADPH) large chain: BJP27_17550; glutamate synthase (NADPH) small chain: BJP27_17555.
Glycine <=> L-Serine. 5,10-Methylenetetrahydrofolate + Glycine + H2O <=> Tetrahydrofolate + L-Serine (R00945, EC 2.1.2.1). Catalysed by glycine hydroxymethyltransferase: glyA (BJP27_14740), glyA (BJP27_17960).
Hydroxypyruvate <=> D-Glycerate. D-Glycerate + NAD+ <=> Hydroxypyruvate + NADH + H+ (R01388, EC 1.1.1.29, 1.1.1.81). Catalysed by glycerate dehydrogenase: BJP27_17925; glyoxylate/hydroxypyruvate/2-ketogluconate reductase: BJP27_18275; glyoxylate/hydroxypyruvate reductase: BJP27_01765, BJP27_20020.
D-Glycerate <=> 2-Phospho-D-glycerate. D-Glycerate + ATP <=> 2-Phospho-D-glycerate + ADP (R08572, EC 2.7.1.165). Catalysed by glycerate 2-kinase: BJP27_01465.
2-Phospho-D-glycerate <=> Phosphoenolpyruvate. 2-Phospho-D-glycerate <=> Phosphoenolpyruvate + H2O (R00658, EC 4.2.1.11). Catalysed by enolase 1/2/3: BJP27_20965.
p-Tolualdehyde <=> Toluate. p-Tolualdehyde + NADP+ + H2O <=> Toluate + NADPH + H+ (R05289, EC 1.2.1.28). Catalysed by benzaldehyde dehydrogenase (NAD): BJP27_22700.
2-Methylbenzaldehyde <=> o-Toluate. 2-Methylbenzaldehyde + NADP+ + H2O <=> o-Toluate + NADPH + H+ (R05663, EC 1.2.1.28). Catalysed by benzaldehyde dehydrogenase (NAD): BJP27_22700.
3-Methylbenzaldehyde <=> m-Methylbenzoate. 3-Methylbenzaldehyde + NADP+ + H2O <=> m-Methylbenzoate + NADPH + H+ (R05664, EC 1.2.1.28). Catalysed by benzaldehyde dehydrogenase (NAD): BJP27_22700.
5-Carboxy-2-pentenoyl-CoA <=> (3S)-3-Hydroxyadipyl-CoA. 5-Carboxy-2-pentenoyl-CoA + H2O <=> (3S)-3-Hydroxyadipyl-CoA (R06942, EC 4.2.1.17). Catalysed by enoyl-CoA hydratase: BJP27_00240; 3-hydroxyacyl-CoA dehydrogenase / enoyl-CoA hydratase / 3-hydroxybutyryl-CoA epimerase / enoyl-CoA isomerase: BJP27_08295.
(3S)-3-Hydroxyadipyl-CoA <=> 3-Oxoadipyl-CoA. (3S)-3-Hydroxyadipyl-CoA + NAD+ <=> 3-Oxoadipyl-CoA + NADH + H+ (R06941, EC 1.1.1.157, 1.1.1.35). Catalysed by 3-hydroxybutyryl-CoA dehydrogenase: BJP27_22870; 3-hydroxyacyl-CoA dehydrogenase / enoyl-CoA hydratase / 3-hydroxybutyryl-CoA epimerase / enoyl-CoA isomerase: BJP27_08295.
